# Cardiolipin Biosynthesis CL(a-13:0/a-15:0/i-12:0/18:2(9Z,11Z)) (SMP0044075, PW044979)

Organism: Homo sapiens
Category: Disease

## Summary
Cardiolipin (CL) is an important component of the inner mitochondrial membrane where it constitutes about 20% of the total lipid composition. It is essential for the optimal function of numerous enzymes that are involved in mitochondrial energy metabolism. (Wikipedia) Cardiolipin biosynthesis occurs mainly in the mitochondria, but there also exists an alternative synthesis route for CDP-diacylglycerol that takes place in the endoplasmic reticulum. This second route may supplement this pathway. All membrane-localized enzymes are coloured dark green in the image. First, dihydroxyacetone phosphate (or glycerone phosphate) from glycolysis is used by the cytosolic enzyme glycerol-3-phosphate dehydrogenase [NAD(+)] to synthesize sn-glycerol 3-phosphate. Second, the mitochondrial outer membrane enzyme glycerol-3-phosphate acyltransferase esterifies an acyl-group to the sn-1 position of sn-glycerol 3-phosphate to form 1-acyl-sn-glycerol 3-phosphate (lysophosphatidic acid or LPA). Third, the enzyme 1-acyl-sn-glycerol-3-phosphate acyltransferase converts LPA into phosphatidic acid (PA or 1,2-diacyl-sn-glycerol 3-phosphate) by esterifying an acyl-group to the sn-2 position of the glycerol backbone. PA is then transferred to the inner mitochondrial membrane to continue cardiolipin synthesis. Fourth, magnesium-dependent phosphatidate cytidylyltransferase catalyzes the conversion of PA into CDP-diacylglycerol. Fifth, CDP-diacylglycerol--glycerol-3-phosphate 3-phosphatidyltransferase synthesizes phosphatidylglycerophosphate (PGP). Sixth, phosphatidylglycerophosphatase and protein-tyrosine phosphatase dephosphorylates PGP to form phosphatidylglycerol (PG). Last, cardiolipin synthase catalyzes the synthesis of cardiolipin by transferring a phosphatidyl group from a second CDP-diacylglycerol to PG. It requires a divalent metal cation cofactor. Newly synthesized cardiolipins undergo remodeling, a process carried out by the enzyme tafazzin. A mutated tafazzin gene disrupts this post-synthetic remodeling and causes Barth syndrome (BTHS), an X-linked human disease (PMID: 16973164). BTHS patients seem to lack acyl specificity and consequently, many potential cardiolipin species can exist (PMID: 16226238).

## Steps
1. NADH + Dihydroxyacetone phosphate + Hydrogen Ion => NAD + Glycerol 3-phosphate; enzyme: Glycerol-3-phosphate dehydrogenase [NAD(+)], cytoplasmic (GPD1)
2. Anteisotridecanoyl-CoA + Glycerol 3-phosphate => Coenzyme A + LPA(a-13:0/0:0); enzyme: Glycerol-3-phosphate acyltransferase 1, mitochondrial (GPAM)
3. Anteisopentadecanoyl-CoA + LPA(a-13:0/0:0) => Coenzyme A + PA(a-13:0/a-15:0); enzyme: 1-acyl-sn-glycerol-3-phosphate acyltransferase epsilon (AGPAT5)
4. Cytidine triphosphate + PA(a-13:0/a-15:0) => CDP-DG(a-13:0/a-15:0) + Pyrophosphate; enzyme: Phosphatidate cytidylyltransferase 2 (CDS2); EC 2.7.7.41
5. CDP-DG(a-13:0/a-15:0) + Glycerol 3-phosphate => Cytidine monophosphate + PGP(a-13:0/a-15:0); enzyme: CDP-diacylglycerol--glycerol-3-phosphate 3-phosphatidyltransferase, mitochondrial (PGS1); EC 2.7.8.5
6. Water + PGP(a-13:0/a-15:0) => PG(a-13:0/a-15:0) + Phosphate; enzyme: Phosphatidylglycerophosphatase and protein-tyrosine phosphatase 1 (PTPMT1)
7. PG(a-13:0/a-15:0) + CDP-DG(i-12:0/18:2(9Z,11Z)) => Cytidine monophosphate + CL(a-13:0/a-15:0/i-12:0/18:2(9Z,11Z)); enzyme: Cardiolipin synthase (CRLS1)

## Linked pathways
Glycolysis via Dihydroxyacetone phosphate

## Proteins
Phosphatidate cytidylyltransferase 2 (CDS2, O95674); Cardiolipin synthase (CRLS1, Q9UJA2); CDP-diacylglycerol--glycerol-3-phosphate 3-phosphatidyltransferase, mitochondrial (PGS1, Q32NB8); Glycerol-3-phosphate acyltransferase 1, mitochondrial (GPAM, Q9HCL2); Glycerol-3-phosphate dehydrogenase [NAD(+)], cytoplasmic (GPD1, P21695); Phosphatidylglycerophosphatase and protein-tyrosine phosphatase 1 (PTPMT1, Q8WUK0); 1-acyl-sn-glycerol-3-phosphate acyltransferase epsilon (AGPAT5, Q9NUQ2)

## Metabolites
Anteisopentadecanoyl-CoA; Anteisotridecanoyl-CoA; CDP-DG(a-13:0/a-15:0); CDP-DG(i-12:0/18:2(9Z,11Z)); CL(a-13:0/a-15:0/i-12:0/18:2(9Z,11Z)); Coenzyme A; Cytidine monophosphate; Cytidine triphosphate; Dihydroxyacetone phosphate; Glycerol 3-phosphate; Hydrogen Ion; LPA(a-13:0/0:0); NAD; NADH; PA(a-13:0/a-15:0); PG(a-13:0/a-15:0); PGP(a-13:0/a-15:0); Phosphate; Pyrophosphate; Water

## References
PMID 16678169, PMID 21173190, PMID 22409430, PMID 18238778, PMID 16460752, PMID 24549054, PMID 7772607, PMID 14702039, PMID 17974005